Galactose metabolism in Bacillus cereus BAG5O 1
Subsystem of AGORA2 Bacillus cereus BAG5O 1, a genome-scale metabolic model of Bacillus cereus BAG5O 1, version 2.01. It holds 7 reactions and 21 genes.

reaction | equation | compartment | EC | gene rule | PMID
DDPGALA: 2-dehydro-3-deoxy-6-phosphogalactonate aldolase | 2-Dehydro-3-deoxy-D-galactonate 6-phosphate <-> Glyceraldehyde 3-phosphate + Pyruvate | cytosol | 4.1.2.21 | WP_000532269.1 or IEC_RS23545 or WP_000358065.1 | -
GALT: Galactose-1-Phosphate Uridylyltransferase | D-galactopyranose 1-phosphate + proton + UTP <-> Diphosphate + UDP-D-galactose(2-) | cytosol | 2.7.7.10, 2.7.7.64 | IEC_RS24260 | -
UDPG4E: UDPglucose 4-Epimerase | UDPglucose <-> UDP-D-galactose(2-) | cytosol | 5.1.3.2 | WP_000486174.1 or IEC_RS21980 or IEC_RS12320 or WP_001230838.1 or WP_000996154.1 or WP_000723133.1 or IEC_RS26910 or IEC_RS24605 or IEC_RS22960 | -
GALU: UTP-Glucose-1-Phosphate Uridylyltransferase | D-Glucose 1-phosphate + proton + UTP <-> Diphosphate + UDPglucose | cytosol | 2.7.7.9 | IEC_RS22085 or WP_000757779.1 or IEC_RS20495 or WP_000757817.1 | -
KLGH: 3-Ketolactose galactohydrolase | 3-Ketolactose + Water <-> 3-Keto-beta-D-galactose + beta D-glucose | cytosol | - | IEC_RS24600 or IEC_RS24625 or IEC_RS06625 | -
LACZ: b-galactosidase | Water + Lactose -> D-Galactose + D-glucose | cytosol | 3.2.1.23 | (IEC_RS06625 or IEC_RS24625 or IEC_RS24600) or (IEC_RS06625 or IEC_RS24625 or IEC_RS24600) | -
LHAH: 1,4-Lactone hydroxyacylhydrolase | 1,4-Lactone + Water <-> 4-Hydroxyacid + proton | cytosol | - | WP_001254060.1 | -